# Biosynthesis of nucleotide sugars - Synechococcus elongatus PCC 7942 = FACHB-805
KEGG pathway syf01250
Organism: Synechococcus elongatus PCC 7942 = FACHB-805 (Prokaryotes > Bacteria > Cyanobacteriota > Synechococcus)
Projected from a reference pathway through KEGG orthologs, so not all of it need apply to this organism.
Class: Pathway map

UDP-MurNAc biosynthesis, Fru-6P => UDP-MurNAc (module M00995, complete in this genome)
1) D-Fructose 6-phosphate => D-Glucosamine 6-phosphate. L-Glutamine + D-Fructose 6-phosphate <=> L-Glutamate + D-Glucosamine 6-phosphate (R00768, EC 2.6.1.16). Catalysed by glutamine---fructose-6-phosphate transaminase (isomerizing): Synpcc7942_0534.
2) D-Glucosamine 6-phosphate => alpha-D-Glucosamine 1-phosphate. alpha-D-Glucosamine 1-phosphate <=> D-Glucosamine 6-phosphate (R02060, EC 5.4.2.10). Catalysed by phosphoglucosamine mutase: Synpcc7942_2132.
3) alpha-D-Glucosamine 1-phosphate => N-Acetyl-alpha-D-glucosamine 1-phosphate. Acetyl-CoA + alpha-D-Glucosamine 1-phosphate <=> CoA + N-Acetyl-alpha-D-glucosamine 1-phosphate (R05332, EC 2.3.1.157). Catalysed by bifunctional UDP-N-acetylglucosamine pyrophosphorylase / glucosamine-1-phosphate N-acetyltransferase: Synpcc7942_0288.
4) N-Acetyl-alpha-D-glucosamine 1-phosphate => UDP-N-acetyl-alpha-D-glucosamine. UTP + N-Acetyl-alpha-D-glucosamine 1-phosphate <=> Diphosphate + UDP-N-acetyl-alpha-D-glucosamine (R00416, EC 2.7.7.23). Catalysed by bifunctional UDP-N-acetylglucosamine pyrophosphorylase / glucosamine-1-phosphate N-acetyltransferase: Synpcc7942_0288.
5) UDP-N-acetyl-alpha-D-glucosamine => UDP-N-acetyl-3-(1-carboxyvinyl)-D-glucosamine. Phosphoenolpyruvate + UDP-N-acetyl-alpha-D-glucosamine <=> UDP-N-acetyl-3-(1-carboxyvinyl)-D-glucosamine + Orthophosphate (R00660, EC 2.5.1.7). Catalysed by UDP-N-acetylglucosamine 1-carboxyvinyltransferase: Synpcc7942_0715.
6) UDP-N-acetyl-3-(1-carboxyvinyl)-D-glucosamine => UDP-N-acetylmuramate. UDP-N-acetylmuramate + NAD+ <=> UDP-N-acetyl-3-(1-carboxyvinyl)-D-glucosamine + NADH + H+ (R03191, EC 1.3.1.98). Catalysed by UDP-N-acetylmuramate dehydrogenase: Synpcc7942_1740. Alternatively: UDP-N-acetylmuramate + NADP+ <=> UDP-N-acetyl-3-(1-carboxyvinyl)-D-glucosamine + NADPH + H+ (R03192, EC 1.3.1.98). Catalysed by UDP-N-acetylmuramate dehydrogenase: Synpcc7942_1740.

GDP-D-Rha4N biosynthesis, Fru-6P => GDP-D-Rha4N (module M01006, complete in this genome)
1) D-Fructose 6-phosphate <=> D-Mannose 6-phosphate. D-Mannose 6-phosphate <=> D-Fructose 6-phosphate (R00772, EC 5.3.1.8). Catalysed by mannose-1-phosphate guanylyltransferase / mannose-6-phosphate isomerase: Synpcc7942_1608.
2) D-Mannose 6-phosphate <=> D-Mannose 1-phosphate (R01818, EC 5.4.2.8). Catalysed by mannose-1-phosphate guanylyltransferase / phosphomannomutase: Synpcc7942_0498.
3) D-Mannose 1-phosphate => GDP-mannose. GTP + D-Mannose 1-phosphate <=> Diphosphate + GDP-mannose (R00885, EC 2.7.7.13). Catalysed by mannose-1-phosphate guanylyltransferase: Synpcc7942_1973; mannose-1-phosphate guanylyltransferase / mannose-6-phosphate isomerase: Synpcc7942_1608; mannose-1-phosphate guanylyltransferase / phosphomannomutase: Synpcc7942_0498.
4) GDP-mannose => GDP-4-dehydro-6-deoxy-D-mannose. GDP-mannose <=> GDP-4-dehydro-6-deoxy-D-mannose + H2O (R00888, EC 4.2.1.47). Catalysed by GDPmannose 4,6-dehydratase: Synpcc7942_1342.
5) GDP-4-dehydro-6-deoxy-D-mannose => GDP-4-amino-4,6-dideoxy-alpha-D-mannose. GDP-4-amino-4,6-dideoxy-alpha-D-mannose + 2-Oxoglutarate <=> GDP-4-dehydro-6-deoxy-D-mannose + L-Glutamate (R10460, EC 2.6.1.102). Catalysed by perosamine synthetase: Synpcc7942_0056.

CMP-KDO biosynthesis, ribulose-5P => CMP-KDO (module M00063, complete in this genome)
1) D-Ribulose 5-phosphate => D-Arabinose 5-phosphate. D-Arabinose 5-phosphate <=> D-Ribulose 5-phosphate (R01530, EC 5.3.1.13). Catalysed by arabinose-5-phosphate isomerase: Synpcc7942_2291.
2) D-Arabinose 5-phosphate => 3-Deoxy-D-manno-octulosonate 8-phosphate. 3-Deoxy-D-manno-octulosonate 8-phosphate + Orthophosphate <=> Phosphoenolpyruvate + D-Arabinose 5-phosphate + H2O (R03254, EC 2.5.1.55). Catalysed by 2-dehydro-3-deoxyphosphooctonate aldolase (KDO 8-P synthase): Synpcc7942_2289.
3) 3-Deoxy-D-manno-octulosonate 8-phosphate => 3-Deoxy-D-manno-octulosonate. 3-Deoxy-D-manno-octulosonate 8-phosphate + H2O <=> 3-Deoxy-D-manno-octulosonate + Orthophosphate (R03350, EC 3.1.3.45). Catalysed by 3-deoxy-D-manno-octulosonate 8-phosphate phosphatase (KDO 8-P phosphatase): Synpcc7942_2288.
4) 3-Deoxy-D-manno-octulosonate => CMP-3-deoxy-D-manno-octulosonate. CTP + 3-Deoxy-D-manno-octulosonate <=> Diphosphate + CMP-3-deoxy-D-manno-octulosonate (R03351, EC 2.7.7.38). Catalysed by 3-deoxy-manno-octulosonate cytidylyltransferase (CMP-KDO synthetase): Synpcc7942_2290.

dTDP-L-Rha biosynthesis, Glc-1P => dTDP-L-Rha (module M00793, complete in this genome)
1) D-Glucose 1-phosphate => dTDP-glucose. dTTP + D-Glucose 1-phosphate <=> Diphosphate + dTDP-glucose (R02328, EC 2.7.7.24). Catalysed by glucose-1-phosphate thymidylyltransferase: Synpcc7942_2101.
2) dTDP-glucose => dTDP-4-oxo-6-deoxy-D-glucose. dTDP-glucose <=> dTDP-4-oxo-6-deoxy-D-glucose + H2O (R06513, EC 4.2.1.46). Catalysed by dTDP-glucose 4,6-dehydratase: Synpcc7942_2100.
3) dTDP-4-oxo-6-deoxy-D-glucose <=> dTDP-4-dehydro-beta-L-rhamnose (R06514, EC 5.1.3.13). Catalysed by dTDP-4-dehydrorhamnose 3,5-epimerase: Synpcc7942_0058, Synpcc7942_2098.
4) dTDP-4-dehydro-beta-L-rhamnose => dTDP-L-rhamnose. dTDP-L-rhamnose + NADP+ <=> dTDP-4-dehydro-beta-L-rhamnose + NADPH + H+ (R02777, EC 1.1.1.133). Catalysed by dTDP-4-dehydrorhamnose reductase: Synpcc7942_2099.

UDP-Glc biosynthesis, Glc => UDP-Glc (module M00549, complete in this genome)
1) alpha-D-Glucose => alpha-D-Glucose 6-phosphate. ATP + alpha-D-Glucose <=> ADP + alpha-D-Glucose 6-phosphate (R01786, EC 2.7.1.2). Catalysed by glucokinase: Synpcc7942_0221; glucokinase: Synpcc7942_2111.
2) alpha-D-Glucose 6-phosphate => D-Glucose 1-phosphate. D-Glucose 1-phosphate <=> alpha-D-Glucose 6-phosphate (R00959, EC 5.4.2.2). Catalysed by phosphoglucomutase: Synpcc7942_0156.
3) D-Glucose 1-phosphate => UDP-glucose. Reaction R00289. No gene is listed for this step.

CDP-Abe biosynthesis, Glc-1P => CDP-Abe (module M01030, partly present)
1) D-Glucose 1-phosphate => CDP-glucose. CTP + D-Glucose 1-phosphate <=> Diphosphate + CDP-glucose (R00956, EC 2.7.7.33). Catalysed by glucose-1-phosphate cytidylyltransferase: Synpcc7942_0062.
2) CDP-glucose => CDP-4-dehydro-6-deoxy-D-glucose. CDP-glucose <=> CDP-4-dehydro-6-deoxy-D-glucose + H2O (R02426, EC 4.2.1.45). Catalysed by CDP-glucose 4,6-dehydratase: Synpcc7942_0061.
3) CDP-4-dehydro-6-deoxy-D-glucose => CDP-4-dehydro-3,6-dideoxy-D-glucose. Reaction R03391 or R03392. No gene is listed for this step.
4) CDP-4-dehydro-3,6-dideoxy-D-glucose => CDP-abequose. Reaction R08711. No gene is listed for this step.

UDP-Xyl/L-Ara biosynthesis, UDP-Glc => UDP-Xyl => UDP-L-Ala (module M00997, partly present)
1) UDP-glucose => UDP-glucuronate. UDP-glucose + H2O + 2 NAD+ <=> UDP-glucuronate + 2 NADH + 2 H+ (R00286, EC 1.1.1.22). Catalysed by UDPglucose 6-dehydrogenase: Synpcc7942_0973.
2) UDP-glucuronate => UDP-D-xylose. UDP-glucuronate <=> UDP-D-xylose + CO2 (R01384, EC 4.1.1.35). Catalysed by UDP-glucuronate decarboxylase: Synpcc7942_1149.
3) UDP-D-xylose <=> UDP-L-arabinose. Reaction R01473. No gene is listed for this step.

Further reactions
- D-glycero-beta-D-manno-Heptose 7-phosphate => D-glycero-beta-D-manno-Heptose 1,7-bisphosphate. ATP + D-glycero-beta-D-manno-Heptose 7-phosphate <=> ADP + D-glycero-beta-D-manno-Heptose 1,7-bisphosphate (R05646, EC 2.7.1.167). Catalysed by D-glycero-beta-D-manno-heptose-7-phosphate kinase: Synpcc7942_2339.
- D-glycero-beta-D-manno-Heptose 1-phosphate => ADP-D-glycero-beta-D-manno-heptose. ATP + D-glycero-beta-D-manno-Heptose 1-phosphate <=> Diphosphate + ADP-D-glycero-beta-D-manno-heptose (R05644, EC 2.7.7.70). Catalysed by D-glycero-beta-D-manno-heptose 1-phosphate adenylyltransferase: Synpcc7942_1884.
- 1,6-Anhydro-N-acetyl-beta-muramate => N-Acetylmuramic acid 6-phosphate. ATP + 1,6-Anhydro-N-acetyl-beta-muramate + H2O <=> ADP + N-Acetylmuramic acid 6-phosphate (R12755, EC 2.7.1.170). Catalysed by anhydro-N-acetylmuramic acid kinase: Synpcc7942_1093.
- GDP-4-dehydro-6-deoxy-D-mannose => GDP-L-fucose. GDP-L-fucose + NADP+ <=> GDP-4-dehydro-6-deoxy-D-mannose + NADPH + H+ (R05692, EC 1.1.1.271). Catalysed by GDP-L-fucose synthase: Synpcc7942_1700.
- UDP-N-acetyl-alpha-D-glucosamine <=> UDP-N-acetyl-D-mannosamine (R00420, EC 5.1.3.14). Catalysed by UDP-N-acetylglucosamine 2-epimerase (non-hydrolysing): Synpcc7942_0552.
- UDP-glucose <=> UDP-alpha-D-galactose (R00291, EC 5.1.3.2). Catalysed by UDP-glucose 4-epimerase: Synpcc7942_0320.
- D-Glucose 1-phosphate => ADP-glucose. ATP + D-Glucose 1-phosphate <=> Diphosphate + ADP-glucose (R00948, EC 2.7.7.27). Catalysed by glucose-1-phosphate adenylyltransferase: Synpcc7942_0603.
- alpha-D-Glucose 6-phosphate <=> D-Fructose 6-phosphate (R13199, EC 5.3.1.9). Catalysed by glucose-6-phosphate isomerase: Synpcc7942_2029.
- UDP-glucose => UDP-6-sulfoquinovose. UDP-glucose + Sulfite <=> UDP-6-sulfoquinovose + H2O (R05775, EC 3.13.1.1). Catalysed by UDP-sulfoquinovose synthase: Synpcc7942_0578.
- D-Fructose => D-Fructose 6-phosphate. ATP + D-Fructose <=> ADP + D-Fructose 6-phosphate (R00760, EC 2.7.1.4). Catalysed by fructokinase: Synpcc7942_0116.

Modules complete in this genome
- CMP-KDO biosynthesis, ribulose-5P => CMP-KDO (M00063)
- UDP-Glc biosynthesis, Glc => UDP-Glc (M00549)
- dTDP-L-Rha biosynthesis, Glc-1P => dTDP-L-Rha (M00793)
- UDP-GlcNAc biosynthesis, prokaryotes, Fru-6P => UDP-GlcNAc (M00909)
- UDP-MurNAc biosynthesis, Fru-6P => UDP-MurNAc (M00995)
- GDP-L-Fuc biosynthesis, GDP-Man => GDP-L-Fuc (M01016)
- GDP-D-Rha4N biosynthesis, Fru-6P => GDP-D-Rha4N (M01006)
- GDP-Man biosynthesis, Fru-6P => GDP-Man (M01000)
